Vitamin B12 metabolism in Bacillus cereus BAG2O 1
Subsystem of AGORA2 Bacillus cereus BAG2O 1, a genome-scale metabolic model of Bacillus cereus BAG2O 1, version 2.01. It holds 12 reactions and 10 genes.

1. Cobinamide adenyltransferase, EC 2.5.1.17
   ATP + Cobinamide + H+ <-> Adenosyl cobinamide + triphosphate(5-)  (cytosol)

2. Adenosyl cobinamide kinase, EC 2.7.1.156
   Adenosyl cobinamide + ATP -> Adenosyl cobinamide phosphate + ADP + H+  (cytosol)

3. Adenosyl cobinamide phosphate guanyltransferase, EC 2.7.1.156
   Adenosyl cobinamide phosphate + GTP + H+ -> Adenosine-GDP-cobinamide + Diphosphate  (cytosol)

4. Adenosylcobalamin 5-phosphate synthase, EC 3.1.3.73
   Adenosine-GDP-cobinamide + N1-(alpha-D-ribosyl)-5,6-dimethylbenzimidazole -> Adenosylcobalamin + GMP + H+  (cytosol)

5. precorrin-5 C1-methyltransferase, EC 2.1.1.-
   S-Adenosyl-L-methionine + cobalt-precorrin 5 + H2O -> Acetaldehyde + S-Adenosyl-L-homocysteine + cobalt-precorrin 6 + H+  (cytosol)
   Genes: WP_016082457.1 or ICO_RS05435

6. S adenosyl L methionine precorrin 1 C methyltransferase
   S-Adenosyl-L-methionine + Precorrin 1 <-> S-Adenosyl-L-homocysteine + dihydrosirohydrochlorin  (cytosol)
   Genes: ICO_RS06485 or ICO_RS09735

7. S adenosyl L methionine uroporphyrinogen III C methyltransferase
   S-Adenosyl-L-methionine + Uroporphyrinogen III <-> S-Adenosyl-L-homocysteine + H+ + Precorrin 1  (cytosol)
   Genes: ICO_RS09735 or ICO_RS06485

8. sirohydrochlorin dehydrogenase (NAD), EC 1.3.1.76, 2.1.1.107
   dihydrosirohydrochlorin + NAD+ -> H+ + NADH + sirohydrochlorin  (cytosol)
   Genes: 1053176.3.1282_2.peg or 1053176.3.1284_1.peg or 1053176.3.1950_1.peg or 1053176.3.1952_2.peg

9. sirohydrochlorin ferrochelatase, EC 2.1.1.107, 1.3.1.76, 4.99.1.4
   Fe2+ + sirohydrochlorin -> 3 H+ + Siroheme  (cytosol)

10. Oxygen Independent coproporphyrinogen-III oxidase, EC 1.3.99.22
   2 S-Adenosyl-L-methionine + Coproporphyrinogen III -> 2 CO2 + 2 5-Deoxyadenosine + 2 L-methionine + Protoporphyrinogen IX  (cytosol)
   Genes: ICO_RS03920

11. cob(I)yrinic acid a,c-diamide adenosyltransferase, EC 2.5.1.17
   ATP + Cob(I)yrinate a,c diamide + H+ -> Adenosyl cobyrinate diamide + triphosphate(5-)  (cytosol)
   Genes: 1053176.3.1332_30.peg

12. alpha-ribazole 5-phosphate phosphatase, EC 3.1.3.-
   N1-(5-Phospho-alpha-D-ribosyl)-5,6-dimethylbenzimidazole + H2O -> phosphate + N1-(alpha-D-ribosyl)-5,6-dimethylbenzimidazole  (cytosol)

Genes: WP_016082457.1, ICO_RS05435, ICO_RS03920, 1053176.3.1332_30.peg, ICO_RS06485, ICO_RS09735, 1053176.3.1282_2.peg, 1053176.3.1284_1.peg, 1053176.3.1950_1.peg, 1053176.3.1952_2.peg